One subsystem of AGORA2 Staphylococcus aureus M0892, a genome-scale metabolic model of Staphylococcus aureus M0892, version 2.01: 17 reactions and 16 genes.

reaction | equation | compartment | EC | gene rule | PMID
ATP phosphoribosyltransferase | ATP + 5-Phospho-alpha-D-ribose 1-diphosphate => Diphosphate + 1-(5-Phosphoribosyl)-ATP | cytosol | 2.4.2.17 | 1213732.3.2626_2.peg | -
phosphoribosyl-ATP pyrophosphatase | H2O + 1-(5-Phosphoribosyl)-ATP => H+ + Diphosphate + 1-(5-Phosphoribosyl)-AMP | cytosol | 3.6.1.31 | 1213732.3.2618_5_4.peg | -
phosphoribosyl-AMP cyclohydrolase | H2O + 1-(5-Phosphoribosyl)-AMP => 1-(5-Phosphoribosyl)-5-[(5-phosphoribosylamino)methylideneamino]imidazole-4-carboxamide | cytosol | 3.5.4.19 | 1213732.3.2618_5_4.peg | -
1-(5-phosphoribosyl)-5-[(5-phosphoribosylamino)methylideneamino)imidazole-4-carboxamide isomerase | 1-(5-Phosphoribosyl)-5-[(5-phosphoribosylamino)methylideneamino]imidazole-4-carboxamide <=> 5-[(5-phospho-1-deoxyribulos-1-ylamino)methylideneamino]-1-(5-phosphoribosyl)imidazole-4-carboxamide | cytosol | 5.3.1.16 | 1213732.3.2620_6.peg | -
Imidazole-glycerol-3-phosphate synthase | L-glutamine + 5-[(5-phospho-1-deoxyribulos-1-ylamino)methylideneamino]-1-(5-phosphoribosyl)imidazole-4-carboxamide => 5-Amino-1-(5-Phospho-D-ribosyl)imidazole-4-carboxamide + D-erythro-1-(Imidazol-4-yl)glycerol 3-phosphate + L-glutamate + H+ | cytosol | 2.4.2.- | 1213732.3.2621_7.peg | -
imidazoleglycerol-phosphate dehydratase | D-erythro-1-(Imidazol-4-yl)glycerol 3-phosphate => H2O + 3-(Imidazol-4-yl)-2-oxopropyl phosphate | cytosol | 4.2.1.19 | 1213732.3.2622_8.peg | -
Histidinol-phosphate aminotransferase (EC 2.6.1.9) | 2-Oxoglutarate + L-Histidinol phosphate <=> L-glutamate + 3-(Imidazol-4-yl)-2-oxopropyl phosphate | cytosol | 2.6.1.9 | B468_RS17220 and B468_RS07335 | -
histidinol-phosphatase | H2O + L-Histidinol phosphate => L-Histidinol + phosphate | cytosol | 3.1.3.15 | - | -
histidinol dehydrogenase | H2O + L-Histidinol + 2 NAD+ => 3 H+ + L-histidine + 2 NADH | cytosol | 1.1.1.23 | 1213732.3.2624_15.peg | -
Histidase | L-histidine => Ammonium + Urocanate | cytosol | 4.3.1.3 | B468_RS17435 | -
Urocanase | H2O + Urocanate => 4-Imidazolone-5-propanoate | cytosol | 4.2.1.49 | B468_RS15520 | -
Imidazolonepropionase | 4-Imidazolone-5-propanoate + H2O => N-Formimidoyl-L-glutamate + H+ | cytosol | 3.5.2.7 | B468_RS15515 | -
formimidoylglutamase | N-Formimidoyl-L-glutamate + H2O + H+ => Formamide + L-glutamate | cytosol | 3.5.3.8 | B468_RS15535 | -
L-histidinol:NAD+ oxidoreductase | L-Histidinol + NAD+ <=> H+ + L-Histidinal + NADH | cytosol | - | B468_RS17225 | -
L-histidinal:NAD+ oxidoreductase | H2O + L-Histidinal + NAD+ => 2 H+ + L-histidine + NADH | cytosol | - | B468_RS17225 | -
Imidazole Acetaldeyde Dehydrogenase | H2O + imidazole-4-acetaldehyde + NAD+ => 2 H+ + imidazol-4-ylacetate + NADH | cytosol | 1.2.1.3 | B468_RS14505 or B468_RS13615 | -
iad[c] amidohydrolase | H2O + Indole-3-acetamide => indole-3-acetate + Ammonium | cytosol | 3.5.1.4 | B468_RS14050 | -

Genes: 1213732.3.2626_2.peg, B468_RS15535, B468_RS17435, 1213732.3.2624_15.peg, B468_RS17225, B468_RS17220, B468_RS07335, 1213732.3.2621_7.peg, 1213732.3.2622_8.peg, B468_RS14505, B468_RS13615, B468_RS14050, B468_RS15515, 1213732.3.2618_5_4.peg, 1213732.3.2620_6.peg, B468_RS15520

Subsystem: Histidine metabolism